One subsystem of KBase model GCF_000265385.1, a genome-scale metabolic model of Aequorivita sublithincola DSM 14238: 5 reactions and 8 genes.
The model file names no subsystems; reactions are grouped by the subsystem or pathway that their identifiers have in BiGG, VMH, KEGG or MetaCyc, so a group may be only a fragment of its pathway.

- FADH2 + Ubiquinone-8 => FAD + H+ + Ubiquinol-8 in the cytosol. succinate dehyrdogenase, encoded by AEQSU_RS07215 and AEQSU_RS07220.
- NADH + H+ + 2-Demethylmenaquinone 8 => NAD + 2-Demethylmenaquinol 8 in the cytosol. quinone reductase (EC 1.6.5.2, 1.6.5.3), encoded by AEQSU_RS10770 or AEQSU_RS14005.
- NADH [cytosol] + NADP [cytosol] + 2 H+ [extracellular space] <=> NAD [cytosol] + NADPH [cytosol] + 2 H+ [cytosol]. NAD(P) transhydrogenase (EC 1.6.1.1), encoded by AEQSU_RS07260 and AEQSU_RS07255 and AEQSU_RS07250.
- NADH + H+ + Menaquinone 8 => NAD + Menaquinol 8 in the cytosol. NADH dehydrogenase (menaquinone-8 & 0 protons) (EC 1.6.5.3), encoded by AEQSU_RS10770 or AEQSU_RS14005.
- 0.5 O2 [cytosol] + 2 H+ [cytosol] + Menaquinol 8 [cytosol] => H2O [cytosol] + 2 H+ [extracellular space] + Menaquinone 8 [cytosol]. cytochrome oxidase bd (menaquinol-8: 2 protons), encoded by AEQSU_RS07225.

Subsystem: Oxidative Phosphorylation